EICOSANOID METABOLISM in an organism or community that the file does not name
Subsystem of AUG15_reduced_model_CF_ZeLa_P4_Bio144 (LewisLabUCSD/iCHO3K), a genome-scale metabolic model of an organism or community that the file does not name. It holds 20 reactions and 18 genes.

1. Arachidonate 5-lipoxygenase (ALOX52), EC 1.13.11.34
   5-hydroperoxy-6-trans-8,11,14-cis-eicosatetraenoate -> h2o + leukotriene a4 cytosol  (cytosol)
   Genes: Alox5

2. Leukotriene A-4 hydrolase (LTA4H), EC 3.3.2.6
   h2o + leukotriene a4 cytosol -> 5,12-dihydroxy-6,8,10,14-eicosatetraenoic acid  (cytosol)
   Genes: Lta4h

3. RE3010 (RE3010C)
   NAD+ + 5,12-dihydroxy-6,8,10,14-eicosatetraenoic acid <-> H+ + NADH + 12-oxo-leukotriene b4  (cytosol)
   Genes: Chcr2 or LOC100752270 or Chcr1 or Cbr3

4. NADP-Dependent Leukotriene B4 12-Hydroxydehydrogenase (LTB4DH)
   NADP+ + 5,12-dihydroxy-6,8,10,14-eicosatetraenoic acid -> H+ + NADPH + 12-oxo-leukotriene b4  (cytosol)
   Genes: Ptgr1

5. RE3010 (RE3010M)
   NAD+ + leukotriene b4(1-) <-> H+ + NADH + 12-oxo-leukotriene b4  (mitochondrion)
   Genes: LOC100771290

6. RE3432 (RE3432M)
   H+ + NADPH + 10,11-dihydro-12-oxo-ltb4 <-> NADP+ + 10,11-dihydro-12-epi-leukotriene b4  (mitochondrion)
   Genes: LOC100771290

7. RE3446 (RE3446M)
   CoA + atp c10h12n5o13p3 + 10,11-dihydro-12-epi-leukotriene b4 <-> amp c10h12n5o7p + diphosphate + 10,11-dihydro-ltb4-coa  (mitochondrion)
   Genes: Acsl6 or Acsl5 or Acsl3 or Acsl1 or Acsl4

8. Long-Chain-Fatty-Acid Coenzyme A Ligase (HMR_1264)
   CoA + atp c10h12n5o13p3 + 10,11-dihydro-leukotriene b4 <-> amp c10h12n5o7p + diphosphate + 10,11-dihydro-ltb4-coa  (mitochondrion)
   Genes: Acsl4 or Acsbg1 or Acsl3 or Acsbg2 or Slc27a2 or Acsl1 or Acsl6 or Acsl5

9. RE3432 (RE3432X)
   H+ + NADPH + 10,11-dihydro-12-oxo-ltb4 <-> NADP+ + 10,11-dihydro-12-epi-leukotriene b4  (peroxisome)
   Genes: LOC100771290

10. RE3446 (RE3446X)
   CoA + atp c10h12n5o13p3 + 10,11-dihydro-12-epi-leukotriene b4 <-> diphosphate + amp c10h12n5o7p + 10,11-dihydro-ltb4-coa  (peroxisome)
   Genes: Acsl6 or Acsl3 or Acsl1 or Acsl4 or Slc27a2 or Acsl5

11. Long-Chain-Fatty-Acid Coenzyme A Ligase (HMR_1266)
   CoA + atp c10h12n5o13p3 + 10,11-dihydro-leukotriene b4 <-> diphosphate + amp c10h12n5o7p + 10,11-dihydro-ltb4-coa  (peroxisome)
   Genes: Acsl4 or Acsbg1 or Acsl3 or Acsbg2 or Slc27a2 or Acsl1 or Acsl6 or Acsl5

12. Carbonyl Reductase (NADPH) (HMR_1102)
   NADP+ + leukotriene b4(1-) -> H+ + NADPH + 12-oxo-leukotriene b4  (mitochondrion)
   Genes: Cbr3

13. Carbonyl Reductase (NADPH) (HMR_1232)
   H+ + NADPH + 10,11-dihydro-12-oxo-ltb4 -> NADP+ + 10,11-dihydro-leukotriene b4  (mitochondrion)
   Genes: Cbr3

14. Carbonyl Reductase (NADPH) (HMR_1233)
   H+ + NADPH + 10,11-dihydro-12-oxo-ltb4 -> NADP+ + 10,11-dihydro-leukotriene b4  (peroxisome)
   Genes: Cbr3

15. Carbonyl reductase [NADPH] 1 (CBR2), EC 1.1.1.189
   H+ + NADPH + prostaglandin e2 -> NADP+ + prostaglandin f2alpha  (cytosol)
   Genes: Chcr2 or LOC100752270 or Chcr1 or LOC100753466

16. HMR 1325 (HMR_1325)
   NAD+ + prostaglandin f2alpha -> H+ + NADH + prostaglandin h2  (cytosol)

17. Prostaglandin-E Synthase (PGESc), EC 5.3.99.3
   prostaglandin h2 -> prostaglandin e2  (cytosol)
   Genes: Ptges3

18. RE3431 (RE3431C)
   10,11-dihydro-leukotriene b4 <-> 10,11-dihydro-12-epi-leukotriene b4  (cytosol)

19. Carbonyl Reductase (NADPH) (HMR_1280)
   NADP+ + 10,11-dihydro-12-epi-leukotriene b4 <-> H+ + NADPH + 10,11-dihydro-12-oxo-ltb4  (cytosol)
   Genes: LOC100771290 or Cbr3

20. RE3432 (RE3432C)
   H+ + NADPH + 10,11-dihydro-12-oxo-ltb4 <-> NADP+ + 10,11-dihydro-leukotriene b4  (cytosol)
   Genes: Chcr2 or LOC100752270 or Chcr1 or Cbr3

Genes: Alox5, Chcr2, LOC100752270, Chcr1, LOC100753466, Lta4h, Ptges3, Cbr3, LOC100771290, Acsl6, Acsl5, Acsl3, Acsl1, Acsl4, Slc27a2, Acsbg1, Acsbg2, Ptgr1